One subsystem of AGORA2 Bifidobacterium bifidum LMG 13195, a genome-scale metabolic model of Bifidobacterium bifidum LMG 13195, version 2.01: 3 reactions and 6 genes.

1. 2,5-diketo-D-gluconate reductase, EC 1.1.1.346
   2,5-diketo-D-gluconate + proton + Nicotinamide adenine dinucleotide phosphate - reduced -> 2-Dehydro-L-gulonate + Nicotinamide adenine dinucleotide phosphate  (cytosol)
   Genes: WP_003815359.1

2. galactarate dehydratase, EC 4.2.1.42
   D-Galactarate -> 5-Dehydro-4-deoxy-D-glucarate + Water  (cytosol)
   Genes: LMG13195_RS02680 or WP_003818549.1 or LMG13195_RS02800 or WP_042995941.1

3. L-Gulono-1,4-lactone lactonohydrolase
   L-gulono-1,4-lactone + Water <-> L-gulonate + proton  (cytosol)
   Genes: WP_003812652.1

Genes: WP_003815359.1, LMG13195_RS02680, WP_003818549.1, LMG13195_RS02800, WP_042995941.1, WP_003812652.1

Subsystem: Ascorbate and aldarate metabolism